Cardiolipin Biosynthesis CL(10:0/14:1(11Z)/16:0/28:0) (SMP0003538, PW004336)

Organism: Saccharomyces cerevisiae
Category: Metabolite Pathway / Metabolic

Summary
The biosynthesis of cardiolipin (CL) begins in the endoplasmic reticulum. Glycerone phosphate interacts with an NADPH resulting in the release of NADP and glycerol 3-phosphate. Glycerol 3-phosphate reacts with glycerol-3-phosphate O-acyltransferase resulting in the release of 1-acyl-sn-glycerol 3-phosphate (lysophosphatidic acid or LysoPA). The resulting compound reacts with an acyl-CoA via lysophosphatidate acyltransferase, resulting in the release of a phosphatidic acid (PA or 1,2-diacyl-sn-glycerol 3-phosphate). Phosphatidic acid is transported to the mitochondrial outer membrane. Once in, it gets transported into the mitochondrial inner membrane. The phosphatidic acid reacts with cytidine triphosphate through a phosphatidate cytidyltransferase resulting in the release of a CDP-diacylglycerol (CDP-DG). The resulting compound reacts with a glycerol 3-phosphate through a CDP-diacylglycerol-glycerol-3-phosphate 3-phosphatidyltransferase resulting in the release of cytidine monophosphate and phosphatidylglycerophosphate (PGP). PGP reacts with phosphatidylglycerophosphatase GEP4 resulting in the release of phosphatidylglycerol (PG). PG reacts with a CDP-DG through a cardiolipin synthase resulting in the release of CL and cytidine monophosphate. Cardiolipin remodelling begins with the removal of an acyl chain to form 1-monolysocardiolipin (1-MLCL) via the lipase Cld1p. This is followed by the enzyme Taz1p transferring an acyl chain from a phospholipid (e.g. phosphatidylcholine) to reform cardiolipin.

Steps
1. Hydrogen Ion + Glycerone phosphate + NADPH => NADP + Glycerol 3-phosphate
2. (2E)-Hexadecenoyl-CoA + Glycerol 3-phosphate => Coenzyme A + 1-palmitoylglycerol 3-phosphate; catalyst: Glycerol-3-phosphate O-acyltransferase (GPT2, SCT1)
3. Palmityl-CoA + 1-palmitoylglycerol 3-phosphate => Coenzyme A + PA(10:0/14:1(11Z)); catalyst: oleoyl-CoA: lysophosphatidate acyltransferase (LOA1, ALE1, TGL4, SLC1, TGL5)
4. Transport: PA(10:0/14:1(11Z)) [Endoplasmic Reticulum] => PA(10:0/14:1(11Z)) [Mitochondrial Outer Membrane]; transporter: ERMES COMPLEX (MMM1, MDM12, MDM10, MDM34)
5. Transport: PA(10:0/14:1(11Z)) [Mitochondrial Outer Membrane] => PA(10:0/14:1(11Z)) [Inner Membrane]; transporter: Ups1/Mdm35p heterodimer (UPS1, MDM35)
6. Cytidine triphosphate + Hydrogen Ion + PA(10:0/14:1(11Z)) => CDP-DG(10:0/14:1(11Z)) + Pyrophosphate; catalyst: Phosphatidate cytidylyltransferase (CDS1, TAM41); EC 2.7.7.41
7. CDP-DG(10:0/14:1(11Z)) + Glycerol 3-phosphate => Cytidine monophosphate + PGP(16:0/16:0) + Hydrogen Ion; catalyst: CDP-diacylglycerol--glycerol-3-phosphate 3-phosphatidyltransferase (PGS1); EC 2.7.8.5
8. Water + PGP(16:0/16:0) => PG(16:0/16:0) + Phosphate; catalyst: Phosphatidylglycerophosphatase GEP4, mitochondrial (GEP4); EC 3.1.3.27
9. PG(16:0/16:0) + CDP-DG(16:0/28:0) => Cytidine monophosphate + Hydrogen Ion + CL(10:0/14:1(11Z)/16:0/28:0); catalyst: Cardiolipin synthase (CMP-forming) (CRD1); EC 2.7.8.41
10. CL(10:0/14:1(11Z)/16:0/28:0) => CL(10:0/14:1(11Z)/16:0/28:0) (the change is not specified)
11. CL(10:0/14:1(11Z)/16:0/28:0) => 1-MLCL(0:0/16:0/16:0/16:0); catalyst: lipase Cldp1 (CENPK1137D_3078)
12. 1-MLCL(0:0/16:0/16:0/16:0) => 2-MLCL(16:0/16:0/16:0/0:0)
13. 2-MLCL(16:0/16:0/16:0/0:0) => 2-MLCL(16:0/16:0/16:0/0:0) (the change is not specified)
14. 2-MLCL(16:0/16:0/16:0/0:0) => CL(10:0/14:1(11Z)/16:0/28:0); catalyst: transacylase Taz1p (CENPK1137D_1833)

Proteins
Glycerol-3-phosphate O-acyltransferase 2 (GPT2, P36148); Glycerol-3-phosphate O-acyltransferase 1 (SCT1, P32784); acyl-CoA:lyso-phospholipid acyltransferase (ALE1, Q08548); Probable 1-acyl-sn-glycerol-3-phosphate acyltransferase (SLC1, P33333); Lipase 4 (TGL4, P36165); Lysophosphatidic acid:oleoyl-CoA acyltransferase 1 (LOA1, Q06508); Lipase 5 (TGL5, Q12043); CDP-diacylglycerol--glycerol-3-phosphate 3-phosphatidyltransferase (PGS1, P25578); Phosphatidate cytidylyltransferase, mitochondrial (TAM41, P53230); Phosphatidylglycerophosphatase GEP4, mitochondrial (GEP4, P38812); Protein UPS1, mitochondrial (UPS1, Q05776); Mitochondrial distribution and morphology protein 34 (MDM34, P53083); Phosphatidate cytidylyltransferase (CDS1, P38221); Mitochondrial distribution and morphology protein 35 (MDM35, O60200); Maintenance of mitochondrial morphology protein 1 (MMM1, P41800); Mitochondrial distribution and morphology protein 10 (MDM10, P18409); Mitochondrial distribution and morphology protein 12 (MDM12, Q92328); Cardiolipin synthase (CMP-forming) (CRD1, Q07560); lipase Cldp1 (CENPK1137D_3078, N1P9W4); transacylase Taz1p (CENPK1137D_1833, N1NWI7)

Metabolites
(2E)-Hexadecenoyl-CoA; 1-MLCL(0:0/16:0/16:0/16:0); 1-palmitoylglycerol 3-phosphate; 2-MLCL(16:0/16:0/16:0/0:0); CDP-DG(10:0/14:1(11Z)); CDP-DG(16:0/28:0); CL(10:0/14:1(11Z)/16:0/28:0); Coenzyme A; Cytidine monophosphate; Cytidine triphosphate; Glycerol 3-phosphate; Glycerone phosphate; Hydrogen Ion; NADP; NADPH; PA(10:0/14:1(11Z)); PG(16:0/16:0); PGP(16:0/16:0); Palmityl-CoA; Phosphate; Pyrophosphate; Water

References
PMID 8196651, PMID 7961476, PMID 15210723, PMID 7476212, PMID 8789261, PMID 9169874, PMID 11544256, PMID 8196765, PMID 24374639, PMID 7608137, PMID 1332308, PMID 8972579, PMID 8203164